Organism: Mus musculus
Category: Metabolic
Propagated by homology from PW026675

Summary:
A triglyceride (TG, triacylglycerol, TAG, or triacylglyceride) is an ester derived from glycerol and three fatty acids. Triglycerides are the main constituents of body fat in humans and other animals, as well as vegetable fat. They are also present in the blood to enable the bidirectional transference of adipose fat and blood glucose from the liver, and are a major component of human skin oils. (Wikipedia) De novo biosynthesis of triglycerides is also known as the phosphatidic acid pathway, and it is mainly associated with the liver and adipose tissue. All membrane-localized enzymes are coloured dark green in the image. First, dihydroxyacetone phosphate (or glycerone phosphate) from glycolysis is used by the cytosolic enzyme glycerol-3-phosphate dehydrogenase [NAD(+)] to synthesize sn-glycerol 3-phosphate. Second, the mitochondrial outer membrane enzyme glycerol-3-phosphate acyltransferase esterifies an acyl-group to the sn-1 position of sn-glycerol 3-phosphate to form 1-acyl-sn-glycerol 3-phosphate (lysophosphatidic acid or LPA). The next three steps are localized to the endoplasmic reticulum membrane. The enzyme 1-acyl-sn-glycerol-3-phosphate acyltransferase converts LPA into phosphatidic acid (1,2-diacyl-sn-glycerol 3-phosphate) by esterifying an acyl-group to the sn-2 position of the glycerol backbone. Next, magnesium-dependent phosphatidate phosphatase catalyzes the conversion of phosphatidic acid into diacylglycerol. Last, the enzyme diacylglycerol O-acyltransferase synthesizes triacylglycerol from diacylglycerol and a fatty acyl-CoA.

Reactions among these elements:
1. Dihydroxyacetone phosphate + NADH => Glycerol 3-phosphate + NAD; catalyst: Glycerol-3-phosphate dehydrogenase [NAD(+)], cytoplasmic (Gpd1)
2. Stearidonoyl-CoA + Glycerol 3-phosphate => Coenzyme A + LysoPA(18:4(6Z,9Z,12Z,15Z)/0:0); catalyst: Glycerol-3-phosphate acyltransferase (Gpam)
3. LysoPA(18:4(6Z,9Z,12Z,15Z)/0:0) + Tetracosanoyl-CoA   => Coenzyme A + PA(18:4(6Z,9Z,12Z,15Z)/24:0); catalyst: 1-Acyl-sn-glycerol-3-phosphate acyltransferase (Agpat2)
4. PA(18:4(6Z,9Z,12Z,15Z)/24:0) + Water => DG(18:4(6Z,9Z,12Z,15Z)/24:0/0:0) + Phosphate; catalyst: Phosphatidate phosphatase (Lpin1)
5. DG(18:4(6Z,9Z,12Z,15Z)/24:0/0:0) + Eicosapentaenoyl-CoA => TG(18:4(6Z,9Z,12Z,15Z)/24:0/20:5(5Z,8Z,11Z,14Z,17Z)) + Coenzyme A; catalyst: Diacylglycerol O-acyltransferase

Proteins:
Glycerol-3-phosphate dehydrogenase [NAD(+)], cytoplasmic (Gpd1, P13707); Glycerol-3-phosphate dehydrogenase [NAD(+)], cytoplasmic (Gpd1, Q5DTS5); Glycerol-3-phosphate acyltransferase; 1-acyl-sn-glycerol-3-phosphate acyltransferase

Genes in the diagram:
Gpam, Agpat1, Lpin1, Dgat1

Metabolites:
Coenzyme A; DG(18:4(6Z,9Z,12Z,15Z)/24:0/0:0); Dihydroxyacetone phosphate; Eicosapentaenoyl-CoA; Glycerol 3-phosphate; Hydrogen Ion; LysoPA(18:4(6Z,9Z,12Z,15Z)/0:0); NAD; NADH; PA(18:4(6Z,9Z,12Z,15Z)/24:0); Phosphate; Stearidonoyl-CoA; Tetracosanoyl-CoA  ; TG(18:4(6Z,9Z,12Z,15Z)/24:0/20:5(5Z,8Z,11Z,14Z,17Z)); Water

Pathway: De Novo Triacylglycerol Biosynthesis TG(18:4(6Z,9Z,12Z,15Z)/24:0/20:5(5Z,8Z,11Z,14Z,17Z)) (PW140473)